One subsystem of Gut microbiome atlas model msp_0020, a genome-scale metabolic model of [Clostridium] clostridioforme 1 (metagenomic species pangenome msp_0020): 14 reactions.
The model file names no subsystems; reactions are grouped by the subsystem or pathway that their identifiers have in BiGG, VMH, KEGG or MetaCyc, so a group may be only a fragment of its pathway.

- 2 Pyruvate + H+ => CO2 + ALCTT in the cytosol. 2-Acetolactate pyruvate-lyase (carboxylating) (EC 2.2.1.6, 4.1.3.18), no gene assigned.
- NADPH + H+ + ALCTT => NADP + 2,3-Dihydroxy-isovalerate in the cytosol. 2,3-Dihydroxy-3-methylbutanoate:NADP+ oxidoreductase (isomerizing) (EC 1.1.1.86), no gene assigned.
- 2,3-Dihydroxy-isovalerate => H2O + 3-Methyl-2-oxobutanoate in the cytosol. 2,3-Dihydroxy-3-methylbutanoate hydro-lyase (EC 4.2.1.9), no gene assigned.
- H2O + 3-Methyl-2-oxobutanoate + 5-10-Methylenetetrahydrofolate <=> Tetrahydrofolate + 2-Dehydropantoate in the cytosol. 5,10-Methylenetetrahydrofolate:3-methyl-2-oxobutanoate (EC 2.1.2.11), no gene assigned.
- NADPH + H+ + 2-Dehydropantoate => NADP + Pantoate in the cytosol. (R)-Pantoate:NADP+ 2-oxidoreductase (EC 1.1.1.169), no gene assigned.
- ATP + Pantetheine => ADP + Phosphopantetheine in the cytosol. ATP:pantothenate 4'-phosphotransferase (EC 2.7.1.33, 2.7.1.34), no gene assigned.
- ATP + Phosphopantetheine <=> PPi + Dephospho-CoA in the cytosol. ATP:pantetheine-4'-phosphate adenylyltransferase (EC 2.7.7.3), no gene assigned.
- ATP + Dephospho-CoA => ADP + CoA in the cytosol. ATP:dephospho-CoA 3'-phosphotransferase (EC 2.7.1.24), no gene assigned.
- H2O + Dephospho-CoA => AMP + Phosphopantetheine in the cytosol. Dephospho-CoA nucleotidohydrolase (EC 3.6.1.9), no gene assigned.
- ATP + N-Pantothenoylcysteine <=> ADP + (R)-4'-Phosphopantothenoyl-L-cysteine in the cytosol. ATP:pantothenate 4'-phosphotransferase (EC 2.7.1.33), no gene assigned.
- H+ + (R)-4'-Phosphopantothenoyl-L-cysteine => CO2 + Phosphopantetheine in the cytosol. N-[(R)-4'-Phosphopantothenoyl]-L-cysteine carboxy-lyase (EC 4.1.1.36), no gene assigned.
- CoA + apo-ACP => Adenosine 3-5-bisphosphate + ACP in the cytosol. CoA:apo-[acyl-carrier-protein] pantetheinephosphotransferase (EC 2.7.8.7), no gene assigned.
- ATP + PAN => ADP + 4-phosphopantothenate in the cytosol. ATP:pantothenate 4'-phosphotransferase (EC 2.7.1.33), no gene assigned.
- CTP + L-Cysteine + 4-phosphopantothenate => PPi + CMP + (R)-4'-Phosphopantothenoyl-L-cysteine in the cytosol. phosphopantothenate-cysteine ligase (EC 6.3.2.5), no gene assigned.

Subsystem: Pantothenate and CoA biosynthesis